One subsystem of 16bestgem Phaeodactylum tricornutum, a genome-scale metabolic model of Phaeodactylum tricornutum: 3 reactions and 4 genes.

1. 5-Formiminotetrahydrofolate:L-glutamate N-formiminotransferase
   N-formimino-L-glutamate + a tetrahydrofolate -> 5-formimidoyltetrahydrofolate + L-glutamate  (cytosol)
   Genes: PHATRDRAFT_45875

2. 5-Formiminotetrahydrofolate ammonia-lyase (cyclizing)
   5-formimidoyltetrahydrofolate + 2 H+ <-> ammonium + a 5,10-methenyltetrahydrofolate  (cytosol)
   Genes: PHATRDRAFT_45875

3. 5,10-Methenyltetrahydrofolate 5-hydrolase(decyclizing)
   a 5,10-methenyltetrahydrofolate + H2O <-> an N10-formyltetrahydrofolate + H+  (cytosol)
   Genes: (PHATRDRAFT_49229) or (PHATRDRAFT_23623) or (PHATRDRAFT_34672)

Genes: PHATRDRAFT_45875, PHATRDRAFT_49229, PHATRDRAFT_23623, PHATRDRAFT_34672

Subsystem: L-histidine degradation III